SRR9206405.asm1 (Gibbons-Lab/2021_microbiome_course_data): Galactose metabolism
Organism: an organism or community that the file does not name
6 reactions and 4 genes.
The model file names no subsystems; reactions are grouped by the subsystem or pathway that their identifiers have in BiGG, VMH, KEGG or MetaCyc, so a group may be only a fragment of its pathway.

1. Galactose-6-phosphate isomerase
   D-Galactose 6-phosphate <-> D-Tagatose 6-phosphate  (cytosol)
   MetaNetX MNXR99928

2. CT6PT
   CTP + D-Tagatose 6-phosphate -> CDP + H+ + D-Tagatose 1,6-biphosphate  (cytosol)
   Genes: k141_14_69

3. UT6PT
   D-Tagatose 6-phosphate + UTP -> H+ + D-Tagatose 1,6-biphosphate + UDP  (cytosol)
   Genes: k141_14_69

4. Aldose 1-epimerase (galactose), EC 5.1.3.3
   Beta D-Galactose -> D-Galactose  (cytosol)
   Genes: k141_44_180 or k141_76_20
   Rhea 28675, 28676; MetaNetX MNXR99987

5. Galactose 1 phosphate uridylyltransferase, EC 2.7.7.10, 2.7.7.64
   Alpha-D-Galactose 1-phosphate + H+ + UTP <-> Diphosphate + UDPgalactose  (cytosol)
   Rhea 14209, 14210; KEGG R00502; MetaNetX MNXR100014

6. Raffinose galactohydrolase, EC 3.2.1.22
   H2O + Raffinose -> D-Galactose + Sucrose  (cytosol)
   Genes: k141_54_46
   KEGG R01103, R06070; MetaNetX MNXR103419